One subsystem of The Consensus Genome-Scale Metabolic Model of Yeast (hongzhonglu/digital_cell_course), a genome-scale metabolic model of Saccharomyces cerevisiae S288C: 72 reactions and 3 genes.

1. laurate transport, cytoplasm-ER membrane
   laurate [cytoplasm] <-> laurate [endoplasmic reticulum membrane]
   MetaNetX MNXR135773

2. myristate transport, cytoplasm-ER membrane
   myristate [cytoplasm] <-> myristate [endoplasmic reticulum membrane]
   MetaNetX MNXR128297

3. palmitate transport, cytoplasm-ER membrane
   palmitate [cytoplasm] <-> palmitate [endoplasmic reticulum membrane]
   MetaNetX MNXR99101

4. palmitoleate transport, cytoplasm-ER membrane
   palmitoleate [cytoplasm] <-> palmitoleate [endoplasmic reticulum membrane]

5. stearate transport, cytoplasm-ER membrane
   stearate [cytoplasm] <-> stearate [endoplasmic reticulum membrane]
   MetaNetX MNXR99109

6. oleate transport, cytoplasm-ER membrane
   oleate [cytoplasm] <-> oleate [endoplasmic reticulum membrane]
   MetaNetX MNXR99110

7. malonyl-CoA transport, cytoplasm-ER membrane
   malonyl-CoA [cytoplasm] <-> malonyl-CoA [endoplasmic reticulum membrane]

8. lauroyl-CoA transport, cytoplasm-ER membrane
   lauroyl-CoA [cytoplasm] <-> lauroyl-CoA [endoplasmic reticulum membrane]

9. myristoyl-CoA transport, cytoplasm-ER membrane
   myristoyl-CoA [cytoplasm] <-> myristoyl-CoA [endoplasmic reticulum membrane]

10. palmitoyl-CoA transport, cytoplasm-ER membrane
   palmitoyl-CoA [cytoplasm] <-> palmitoyl-CoA [endoplasmic reticulum membrane]
   MetaNetX MNXR103046

11. palmitoleoyl-CoA transport, cytoplasm-ER membrane
   palmitoleoyl-CoA(4-) [cytoplasm] <-> palmitoleoyl-CoA(4-) [endoplasmic reticulum membrane]

12. stearoyl-CoA transport, cytoplasm-ER membrane
   stearoyl-CoA [cytoplasm] <-> stearoyl-CoA [endoplasmic reticulum membrane]
   MetaNetX MNXR104598

13. oleoyl-CoA transport, cytoplasm-ER membrane
   oleoyl-CoA [cytoplasm] <-> oleoyl-CoA [endoplasmic reticulum membrane]
   MetaNetX MNXR128426

14. icosanoyl-CoA transport, cytoplasm-ER membrane
   icosanoyl-CoA [cytoplasm] <-> icosanoyl-CoA [endoplasmic reticulum membrane]

15. docosanoyl-CoA transport, cytoplasm-ER membrane
   docosanoyl-CoA [cytoplasm] <-> docosanoyl-CoA [endoplasmic reticulum membrane]

16. tetracosanoyl-CoA transport, cytoplasm-ER membrane
   tetracosanoyl-CoA [cytoplasm] <-> tetracosanoyl-CoA [endoplasmic reticulum membrane]
   MetaNetX MNXR137463

17. hexacosanoyl-CoA transport, cytoplasm-ER membrane
   hexacosanoyl-CoA [cytoplasm] <-> hexacosanoyl-CoA [endoplasmic reticulum membrane]
   MetaNetX MNXR124347

18. H+ transport, cytoplasm-ER membrane
   H+ [cytoplasm] <-> H+ [endoplasmic reticulum membrane]
   MetaNetX MNXR100765

19. H2O transport, cytoplasm-ER membrane
   H2O [cytoplasm] <-> H2O [endoplasmic reticulum membrane]
   Genes: AQY2 or AQY1
   MetaNetX MNXR98641

20. CO2 transport, cytoplasm-ER membrane
   carbon dioxide [cytoplasm] <-> carbon dioxide [endoplasmic reticulum membrane]
   MetaNetX MNXR96810

21. coenzyme A transport, cytoplasm-ER membrane
   coenzyme A [cytoplasm] <-> coenzyme A [endoplasmic reticulum membrane]
   MetaNetX MNXR96815

22. NADPH transport, cytoplasm-ER membrane
   NADPH [cytoplasm] <-> NADPH [endoplasmic reticulum membrane]
   MetaNetX MNXR101894

23. NADP(+) transport, cytoplasm-ER membrane
   NADP(+) [cytoplasm] <-> NADP(+) [endoplasmic reticulum membrane]
   MetaNetX MNXR101896

24. O2 transport, cytoplasm-ER membrane
   oxygen [cytoplasm] <-> oxygen [endoplasmic reticulum membrane]
   MetaNetX MNXR102090

25. NADH transport, cytoplasm-ER membrane
   NADH [cytoplasm] <-> NADH [endoplasmic reticulum membrane]
   MetaNetX MNXR101881

26. NAD transport, cytoplasm-ER membrane
   NAD [cytoplasm] <-> NAD [endoplasmic reticulum membrane]
   MetaNetX MNXR101900

27. glycerol 3-phosphate transport, cytoplasm-ER membrane
   glycerol 3-phosphate [cytoplasm] <-> glycerol 3-phosphate [endoplasmic reticulum membrane]
   MetaNetX MNXR100308

28. dihydroxyacetone phosphate transport, cytoplasm-ER membrane
   dihydroxyacetone phosphate [cytoplasm] <-> dihydroxyacetone phosphate [endoplasmic reticulum membrane]
   MetaNetX MNXR97366

29. diphosphate transport, cytoplasm-ER membrane
   diphosphate [cytoplasm] <-> diphosphate [endoplasmic reticulum membrane]
   MetaNetX MNXR103112

30. phosphate transport, cytoplasm-ER membrane
   phosphate [cytoplasm] <-> phosphate [endoplasmic reticulum membrane]
   MetaNetX MNXR102871

31. CTP transport, cytoplasm-ER membrane
   CTP [cytoplasm] <-> CTP [endoplasmic reticulum membrane]
   MetaNetX MNXR96946

32. CDP transport, cytoplasm-ER membrane
   CDP [cytoplasm] <-> CDP [endoplasmic reticulum membrane]
   MetaNetX MNXR96562

33. CMP transport, cytoplasm-ER membrane
   CMP [cytoplasm] <-> CMP [endoplasmic reticulum membrane]
   MetaNetX MNXR96806

34. CDP-ethanolamine transport, cytoplasm-ER membrane
   CDP-ethanolamine [cytoplasm] <-> CDP-ethanolamine [endoplasmic reticulum membrane]

35. CDP-choline transport, cytoplasm-ER membrane
   CDP-choline [cytoplasm] <-> CDP-choline [endoplasmic reticulum membrane]
   MetaNetX MNXR105436

36. ATP transport, cytoplasm-ER membrane
   ATP [cytoplasm] <-> ATP [endoplasmic reticulum membrane]
   MetaNetX MNXR96140

37. AMP transport, cytoplasm-ER membrane
   AMP [cytoplasm] <-> AMP [endoplasmic reticulum membrane]
   MetaNetX MNXR95830

38. L-serine transport, cytoplasm-ER membrane
   L-serine [cytoplasm] <-> L-serine [endoplasmic reticulum membrane]
   Genes: GAP1
   MetaNetX MNXR104354

39. myo-inositol transport, cytoplasm-ER membrane
   myo-inositol [cytoplasm] <-> myo-inositol [endoplasmic reticulum membrane]
   MetaNetX MNXR100848

40. S-adenosyl-L-methionine transport, cytoplasm-ER membrane
   S-adenosyl-L-methionine [cytoplasm] <-> S-adenosyl-L-methionine [endoplasmic reticulum membrane]
   MetaNetX MNXR95809

41. S-adenosyl-L-homocysteine transport, cytoplasm-ER membrane
   S-adenosyl-L-homocysteine [cytoplasm] <-> S-adenosyl-L-homocysteine [endoplasmic reticulum membrane]
   MetaNetX MNXR95626

42. episterol transport, cytoplasm-ER membrane
   episterol [cytoplasm] <-> episterol [endoplasmic reticulum membrane]
   MetaNetX MNXR97944

43. fecosterol transport, cytoplasm-ER membrane
   fecosterol [cytoplasm] <-> fecosterol [endoplasmic reticulum membrane]
   MetaNetX MNXR99529

44. lanosterol transport, cytoplasm-ER membrane
   lanosterol [cytoplasm] <-> lanosterol [endoplasmic reticulum membrane]
   MetaNetX MNXR101014

45. ergosterol transport, cytoplasm-ER membrane
   ergosterol [cytoplasm] <-> ergosterol [endoplasmic reticulum membrane]
   MetaNetX MNXR97950

46. zymosterol transport, cytoplasm-ER membrane
   zymosterol [cytoplasm] <-> zymosterol [endoplasmic reticulum membrane]
   MetaNetX MNXR105285

47. diglyceride (1-16:0, 2-16:1) transport, cytoplasm-ER membrane
   diglyceride (1-16:0, 2-16:1) [cytoplasm] <-> diglyceride (1-16:0, 2-16:1) [endoplasmic reticulum membrane]

48. diglyceride (1-16:1, 2-16:1) transport, cytoplasm-ER membrane
   diglyceride (1-16:1, 2-16:1) [cytoplasm] <-> diglyceride (1-16:1, 2-16:1) [endoplasmic reticulum membrane]

49. diglyceride (1-18:0, 2-16:1) transport, cytoplasm-ER membrane
   diglyceride (1-18:0, 2-16:1) [cytoplasm] <-> diglyceride (1-18:0, 2-16:1) [endoplasmic reticulum membrane]

50. diglyceride (1-18:1, 2-16:1) transport, cytoplasm-ER membrane
   diglyceride (1-18:1, 2-16:1) [cytoplasm] <-> diglyceride (1-18:1, 2-16:1) [endoplasmic reticulum membrane]

51. diglyceride (1-16:0, 2-18:1) transport, cytoplasm-ER membrane
   diglyceride (1-16:0, 2-18:1) [cytoplasm] <-> diglyceride (1-16:0, 2-18:1) [endoplasmic reticulum membrane]

52. diglyceride (1-16:1, 2-18:1) transport, cytoplasm-ER membrane
   diglyceride (1-16:1, 2-18:1) [cytoplasm] <-> diglyceride (1-16:1, 2-18:1) [endoplasmic reticulum membrane]

53. diglyceride (1-18:0, 2-18:1) transport, cytoplasm-ER membrane
   diglyceride (1-18:0, 2-18:1) [cytoplasm] <-> diglyceride (1-18:0, 2-18:1) [endoplasmic reticulum membrane]

54. diglyceride (1-18:1, 2-18:1) transport, cytoplasm-ER membrane
   diglyceride (1-18:1, 2-18:1) [cytoplasm] <-> diglyceride (1-18:1, 2-18:1) [endoplasmic reticulum membrane]

55. 1-phosphatidyl-1D-myo-inositol (1-16:0, 2-16:1) transport, cytoplasm-ER membrane
   1-phosphatidyl-1D-myo-inositol (1-16:0, 2-16:1) [cytoplasm] <-> 1-phosphatidyl-1D-myo-inositol (1-16:0, 2-16:1) [endoplasmic reticulum membrane]

56. 1-phosphatidyl-1D-myo-inositol (1-16:1, 2-16:1) transport, cytoplasm-ER membrane
   1-phosphatidyl-1D-myo-inositol (1-16:1, 2-16:1) [cytoplasm] <-> 1-phosphatidyl-1D-myo-inositol (1-16:1, 2-16:1) [endoplasmic reticulum membrane]

57. 1-phosphatidyl-1D-myo-inositol (1-18:0, 2-16:1) transport, cytoplasm-ER membrane
   1-phosphatidyl-1D-myo-inositol (1-18:0, 2-16:1) [cytoplasm] <-> 1-phosphatidyl-1D-myo-inositol (1-18:0, 2-16:1) [endoplasmic reticulum membrane]

58. 1-phosphatidyl-1D-myo-inositol (1-18:1, 2-16:1) transport, cytoplasm-ER membrane
   1-phosphatidyl-1D-myo-inositol (1-18:1, 2-16:1) [cytoplasm] <-> 1-phosphatidyl-1D-myo-inositol (1-18:1, 2-16:1) [endoplasmic reticulum membrane]

59. 1-phosphatidyl-1D-myo-inositol (1-16:0, 2-18:1) transport, cytoplasm-ER membrane
   1-phosphatidyl-1D-myo-inositol (1-16:0, 2-18:1) [cytoplasm] <-> 1-phosphatidyl-1D-myo-inositol (1-16:0, 2-18:1) [endoplasmic reticulum membrane]

60. 1-phosphatidyl-1D-myo-inositol (1-16:1, 2-18:1) transport, cytoplasm-ER membrane
   1-phosphatidyl-1D-myo-inositol (1-16:1, 2-18:1) [cytoplasm] <-> 1-phosphatidyl-1D-myo-inositol (1-16:1, 2-18:1) [endoplasmic reticulum membrane]

61. 1-phosphatidyl-1D-myo-inositol (1-18:0, 2-18:1) transport, cytoplasm-ER membrane
   1-phosphatidyl-1D-myo-inositol (1-18:0, 2-18:1) [cytoplasm] <-> 1-phosphatidyl-1D-myo-inositol (1-18:0, 2-18:1) [endoplasmic reticulum membrane]

62. 1-phosphatidyl-1D-myo-inositol (1-18:1, 2-18:1) transport, cytoplasm-ER membrane
   1-phosphatidyl-1D-myo-inositol (1-18:1, 2-18:1) [cytoplasm] <-> 1-phosphatidyl-1D-myo-inositol (1-18:1, 2-18:1) [endoplasmic reticulum membrane]

63. sn-glycero-3-phosphocholine transport, ER membrane-cytoplasm
   sn-glycero-3-phosphocholine [endoplasmic reticulum membrane] <-> sn-glycero-3-phosphocholine [cytoplasm]
   MetaNetX MNXR99874

64. ergosterol ester transport, ER membrane-cytoplasm
   ergosterol ester backbone [endoplasmic reticulum membrane] <-> ergosterol ester backbone [cytoplasm]
   Note: pseudo-reaction part of the SLIMEr formalism (PR #112); units in mg/gDWh

65. phosphatidyl-L-serine transport, ER membrane-cytoplasm
   phosphatidyl-L-serine backbone [endoplasmic reticulum membrane] <-> phosphatidyl-L-serine backbone [cytoplasm]
   MetaNetX MNXR103315
   Note: pseudo-reaction part of the SLIMEr formalism (PR #112); units in mg/gDWh

66. phosphatidylcholine transport, ER membrane-cytoplasm
   phosphatidylcholine backbone [endoplasmic reticulum membrane] <-> phosphatidylcholine backbone [cytoplasm]
   MetaNetX MNXR102406
   Note: pseudo-reaction part of the SLIMEr formalism (PR #112); units in mg/gDWh

67. phosphatidylethanolamine transport, ER membrane-cytoplasm
   phosphatidylethanolamine backbone [endoplasmic reticulum membrane] <-> phosphatidylethanolamine backbone [cytoplasm]
   MetaNetX MNXR102505
   Note: pseudo-reaction part of the SLIMEr formalism (PR #112); units in mg/gDWh

68. triglyceride transport, ER membrane-cytoplasm
   triglyceride backbone [endoplasmic reticulum membrane] <-> triglyceride backbone [cytoplasm]
   MetaNetX MNXR104713
   Note: pseudo-reaction part of the SLIMEr formalism (PR #112); units in mg/gDWh

69. phosphatidate transport
   phosphatidate backbone [endoplasmic reticulum membrane] -> phosphatidate backbone [cytoplasm]
   Note: pseudo-reaction part of the SLIMEr formalism (PR #112); units in mg/gDWh

70. diglyceride transport
   diglyceride backbone [endoplasmic reticulum membrane] -> diglyceride backbone [cytoplasm]
   Note: pseudo-reaction part of the SLIMEr formalism (PR #112); units in mg/gDWh

71. sn-2-acyl-1-lysophosphatidylinositol transport
   sn-2-acyl-1-lysophosphatidylinositol backbone [endoplasmic reticulum membrane] -> sn-2-acyl-1-lysophosphatidylinositol backbone [cytoplasm]
   Note: pseudo-reaction part of the SLIMEr formalism (PR #112); units in mg/gDWh

72. ATP transport, EC 2.7.4.6
   ATP [cytoplasm] + ADP [endoplasmic reticulum membrane] <-> ADP [cytoplasm] + ATP [endoplasmic reticulum membrane]
   MetaNetX MNXR96123
   Note: added after Gapfilling (PR #185); rhea:34999; unknown transporter

Subsystem: Transport [c, erm]